hydrogen production III in an organism or community that the file does not name
Subsystem of MAG1 (Sahak212/metabolic_models), a genome-scale metabolic model of an organism or community that the file does not name. It holds 5 reactions and 2 genes.

1. hydrogen:ferredoxin oxidoreductase (rxn05759_c0), EC 1.12.7.2
   2 H+ + 2 Reducedferredoxin → 2 Oxidizedferredoxin + H2  (cytosol)
   Genes: gnl_Prokka_MAG1_2_1081804_1080737 and gnl_Prokka_MAG1_2_1083511_1082702
   KEGG R00019; MetaNetX MNXR100757

2. ferredoxin hydrogenase (chemiosmosis) (rxn90057_c0), EC 1.12.7.2
   4 H+ [cytosol] + 2 Reducedferredoxin [cytosol] ⇌ 2 Oxidizedferredoxin [cytosol] + 2 H+ [extracellular space] + H2 [cytosol]
   Genes: gnl_Prokka_MAG1_2_1081804_1080737 and gnl_Prokka_MAG1_2_1083511_1082702

3. hydrogenase (ubiquinone-8: 2 protons) (periplasm) (rxn08734_c0), EC 1.12.7.2
   2 H+ [cytosol] + H2 [cytosol] + Ubiquinone-8 [cytosol] → 2 H+ [extracellular space] + Ubiquinol-8 [cytosol]
   Genes: gnl_Prokka_MAG1_2_1081804_1080737 and gnl_Prokka_MAG1_2_1083511_1082702

4. Hydrogenase (menaquinone8: 2 protons) (periplasm) (rxn08735_c0), EC 1.12.7.2
   2 H+ [cytosol] + H2 [cytosol] + Menaquinone 8 [cytosol] → 2 H+ [extracellular space] + Menaquinol 8 [cytosol]
   Genes: gnl_Prokka_MAG1_2_1081804_1080737 and gnl_Prokka_MAG1_2_1083511_1082702

5. Hydrogenase (Demethylmenaquinone-8: 2 protons) (periplasm) (rxn08736_c0), EC 1.12.7.2
   2 H+ [cytosol] + H2 [cytosol] + 2-Demethylmenaquinone 8 [cytosol] → 2 H+ [extracellular space] + 2-Demethylmenaquinol 8 [cytosol]
   Genes: gnl_Prokka_MAG1_2_1081804_1080737 and gnl_Prokka_MAG1_2_1083511_1082702

Genes: gnl_Prokka_MAG1_2_1081804_1080737, gnl_Prokka_MAG1_2_1083511_1082702